Murein Biosynthesis in Escherichia coli str. K-12 substr. MG1655
Subsystem of iML1515_old (hongzhonglu/AlphaGEM), a genome-scale metabolic model of Escherichia coli str. K-12 substr. MG1655. It holds 15 reactions and 19 genes.

1. murein polymerizing transglycosylase (MPTG)
   2 Undecaprenyl-diphospho-N-acetylmuramoyl-(N-acetylglucosamine)-L-ala-D-glu-meso-2,6-diaminopimeloyl-D-ala-D-ala [cytosol] -> 2 Undecaprenyl diphosphate [cytosol] + two linked disacharide pentapeptide murein units (uncrosslinked, middle of chain) [periplasm] + 2 H+ [cytosol]
   Genes: (murJ [b1069] and ftsW [b0089] and mtgA [b3208]) or (mrcA [b3396] and murJ [b1069] and ftsW [b0089]) or (pbpC [b2519] and murJ [b1069] and ftsW [b0089]) or (mrcB [b0149] and murJ [b1069] and ftsW [b0089])

2. murein polymerizing transglycosylase 2 (three linked units) (MPTG2)
   Undecaprenyl-diphospho-N-acetylmuramoyl-(N-acetylglucosamine)-L-ala-D-glu-meso-2,6-diaminopimeloyl-D-ala-D-ala [cytosol] + two linked disacharide pentapeptide murein units (uncrosslinked, middle of chain) [periplasm] -> three linked disacharide pentapeptide murein units (uncrosslinked, middle of chain) [periplasm] + Undecaprenyl diphosphate [cytosol] + H+ [cytosol]
   Genes: (mrcB [b0149] and murJ [b1069] and ftsW [b0089]) or (murJ [b1069] and ftsW [b0089] and mtgA [b3208]) or (mrcA [b3396] and murJ [b1069] and ftsW [b0089]) or (pbpC [b2519] and murJ [b1069] and ftsW [b0089])

3. murein crosslinking transpeptidase 1A:(A2pm->D-ala) (periplasm) (MCTP2App)
   three linked disacharide pentapeptide murein units (uncrosslinked, middle of chain) -> three disacharide linked murein units (pentapeptide crosslinked tetrapeptide (A2pm->D-ala) tetrapeptide corsslinked tetrapeptide (A2pm->D-ala)) (middle of chain) + 2 D-Alanine  (periplasm)
   Genes: (mrdA [b0635] and ftsI [b0084] and mrcA [b3396]) or (mrdA [b0635] and ftsI [b0084] and mrcB [b0149])

4. murein D,D-carboxypeptidase (murein5px4px4p) (periplasm) (MDDCP2pp), EC 3.4.16.4
   H2O + three disacharide linked murein units (pentapeptide crosslinked tetrapeptide (A2pm->D-ala) tetrapeptide corsslinked tetrapeptide (A2pm->D-ala)) (middle of chain) -> three disacharide linked murein units (tetrapeptide crosslinked tetrapeptide (A2pm->D-ala) & tetrapeptide corsslinked tetrapeptide (A2pm->D-ala)) (middle of chain) + D-Alanine  (periplasm)
   Genes: dacA [b0632] or dacB [b3182] or dacC [b0839] or dacD [b2010] or yfeW [b2430] or ampH [b0376]

5. murein crosslinking transpeptidase 1A:(A2pm->D-ala) (periplasm) (MCTP1App)
   two linked disacharide pentapeptide murein units (uncrosslinked, middle of chain) -> two disacharide linked murein units, pentapeptide crosslinked tetrapeptide (A2pm->D-ala) (middle of chain) + D-Alanine  (periplasm)
   Genes: (mrdA [b0635] and ftsI [b0084] and mrcA [b3396]) or (mrdA [b0635] and ftsI [b0084] and mrcB [b0149])

6. murein D,D-carboxypeptidase (murein5px4p) (periplasm) (MDDCP1pp), EC 3.4.16.4
   two disacharide linked murein units, pentapeptide crosslinked tetrapeptide (A2pm->D-ala) (middle of chain) + H2O -> two disacharide linked murein units, tetrapeptide corsslinked tetrapeptide (A2pm->D-ala) (middle of chain) + D-Alanine  (periplasm)
   Genes: dacA [b0632] or dacB [b3182] or dacC [b0839] or dacD [b2010] or ampH [b0376] or yfeW [b2430]

7. murein L,D-carboxypeptidase (murein5px4p) (periplasm) (MLDCP1App), EC 3.4.17.13
   two disacharide linked murein units, pentapeptide crosslinked tetrapeptide (A2pm->D-ala) (middle of chain) + H2O -> two disacharide linked murein units, tripeptide crosslinked tetrapeptide (A2pm->D-ala) (middle of chain) + D-Alanyl-D-alanine  (periplasm)
   Genes: ldtD [b0925] or ldtA [b1990] or ldtC [b1113] or ldtE [b1678] or ldtB [b0819]

8. murein crosslinking transpeptidase 1B:(A2pm->A2pm) (periplasm) (MCTP1Bpp)
   two linked disacharide pentapeptide murein units (uncrosslinked, middle of chain) -> two disacharide linked murein units, pentapeptide corsslinked tripeptide (A2pm->A2pm) (middle of chain) + D-Alanyl-D-alanine  (periplasm)
   Genes: ldtE [b1678] or ldtD [b0925]

9. murein L,D-carboxypeptidase (murein5px3p) (periplasm) (MLDCP3App), EC 3.4.17.13
   H2O + two disacharide linked murein units, pentapeptide corsslinked tripeptide (A2pm->A2pm) (middle of chain) -> two disacharide linked murein units, tripeptide crosslinked tripeptide (A2pm->A2pm) (middle of chain) + D-Alanyl-D-alanine  (periplasm)
   Genes: ldtD [b0925] or ldtA [b1990] or ldtC [b1113] or ldtE [b1678] or ldtB [b0819]

10. murein D,D-carboxypeptidase (murein5p5p) (periplasm) (MDDCP3pp), EC 3.4.16.4
   H2O + two linked disacharide pentapeptide murein units (uncrosslinked, middle of chain) -> two linked disacharide pentapeptide and tetrapeptide murein units (uncrosslinked, middle of chain) + D-Alanine  (periplasm)
   Genes: dacA [b0632] or dacB [b3182] or dacC [b0839] or dacD [b2010] or yfeW [b2430] or ampH [b0376]

11. murein D,D-carboxypeptidase (murein5p4p) (periplasm) (MDDCP4pp), EC 3.4.16.4
   H2O + two linked disacharide pentapeptide and tetrapeptide murein units (uncrosslinked, middle of chain) -> two linked disacharide tetrapeptide murein units (uncrosslinked, middle of chain) + D-Alanine  (periplasm)
   Genes: dacA [b0632] or dacB [b3182] or dacC [b0839] or dacD [b2010] or yfeW [b2430] or ampH [b0376]

12. murein L,D-carboxypeptidase (murein4p4p) (periplasm) (MLDCP1Bpp), EC 3.4.17.13
   H2O + two linked disacharide tetrapeptide murein units (uncrosslinked, middle of chain) -> two linked disacharide tetrapeptide and tripeptide murein units (uncrosslinked, middle of chain) + D-Alanine  (periplasm)
   Genes: ldtD [b0925] or ldtA [b1990] or ldtC [b1113] or ldtE [b1678] or ldtB [b0819]

13. murein L,D-carboxypeptidase (murein4p3p) (periplasm) (MLDCP2Bpp), EC 3.4.17.13
   H2O + two linked disacharide tetrapeptide and tripeptide murein units (uncrosslinked, middle of chain) -> two linked disacharide tripeptide murein units (uncrosslinked, middle of chain) + D-Alanine  (periplasm)
   Genes: ldtC [b1113] or ldtB [b0819] or ldtA [b1990] or ldtE [b1678] or ldtD [b0925]

14. murein L,D-carboxypeptidase (murein5p5p) (periplasm) (MLDCP2App), EC 3.4.17.13
   H2O + two linked disacharide pentapeptide murein units (uncrosslinked, middle of chain) -> D-Alanyl-D-alanine + two linked disacharide pentapeptide and tripeptide murein units (uncrosslinked, middle of chain)  (periplasm)
   Genes: ldtC [b1113] or ldtE [b1678] or ldtB [b0819] or ldtD [b0925] or ldtA [b1990]

15. murein D,D-carboxypeptidase (murein5p3p) (periplasm) (MDDCP5pp), EC 3.4.16.4
   H2O + two linked disacharide pentapeptide and tripeptide murein units (uncrosslinked, middle of chain) -> two linked disacharide tetrapeptide and tripeptide murein units (uncrosslinked, middle of chain) + D-Alanine  (periplasm)
   Genes: dacA [b0632] or dacB [b3182] or dacC [b0839] or dacD [b2010] or yfeW [b2430] or ampH [b0376]

Genes: dacA, dacB, dacC, dacD, ampH, yfeW, murJ, ftsW, mtgA, mrcA, pbpC, mrcB, mrdA, ftsI, ldtE, ldtD, ldtA, ldtC, ldtB